A KEGG organism pathway
Organism: Cupriavidus sp. DF5525 (Prokaryotes > Bacteria > Betaproteobacteria > Cupriavidus)
Projected from a reference pathway through KEGG orthologs, so not all of it need apply to this organism.
Only part of this genome's gene assignments is listed here.

Reactions
* L-Tyrosine => L-Tyrosyl-tRNA(Tyr). ATP + L-Tyrosine + tRNA(Tyr) <=> AMP + Diphosphate + L-Tyrosyl-tRNA(Tyr) (R02918, EC 6.1.1.1). Catalysed by tyrosyl-tRNA synthetase: tyrS (ABNX08_002370).
* L-Asparaginyl-tRNA(Asn) => L-Aspartyl-tRNA(Asn). L-Asparaginyl-tRNA(Asn) + L-Glutamate + Orthophosphate + ADP <=> L-Aspartyl-tRNA(Asn) + L-Glutamine + ATP + H2O (R04212, EC 6.3.5.6). Catalysed by aspartyl-tRNA(Asn)/glutamyl-tRNA(Gln) amidotransferase subunit B: gatB (ABNX08_000305).
* Glutaminyl-tRNA => L-Glutamyl-tRNA(Gln). Glutaminyl-tRNA + L-Glutamate + Orthophosphate + ADP <=> L-Glutamyl-tRNA(Gln) + L-Glutamine + ATP + H2O (R03905, EC 6.3.5.7). Catalysed by aspartyl-tRNA(Asn)/glutamyl-tRNA(Gln) amidotransferase subunit B: gatB.
* Glycine => Glycyl-tRNA(Gly). ATP + Glycine + tRNA(Gly) <=> AMP + Diphosphate + Glycyl-tRNA(Gly) (R03654, EC 6.1.1.14). Catalysed by glycyl-tRNA synthetase alpha chain: glyQ (ABNX08_002535).
* L-Lysine => L-Lysyl-tRNA. ATP + L-Lysine + tRNA(Lys) <=> AMP + Diphosphate + L-Lysyl-tRNA (R03658, EC 6.1.1.6). Catalysed by lysyl-tRNA synthetase, class II: lysS (ABNX08_005555).
* L-Methionyl-tRNA + 10-Formyltetrahydrofolate <=> Tetrahydrofolate + N-Formylmethionyl-tRNA (R03940, EC 2.1.2.9). Catalysed by methionyl-tRNA formyltransferase: fmt (ABNX08_020920).
* L-Serine => L-Seryl-tRNA(Ser). ATP + L-Serine + tRNA(Ser) <=> AMP + Diphosphate + L-Seryl-tRNA(Ser) (R03662, EC 6.1.1.11). Catalysed by seryl-tRNA synthetase: serS (ABNX08_003915).
* L-Tryptophan => L-Tryptophanyl-tRNA(Trp). ATP + L-Tryptophan + tRNA(Trp) <=> AMP + Diphosphate + L-Tryptophanyl-tRNA(Trp) (R03664, EC 6.1.1.2). Catalysed by tryptophanyl-tRNA synthetase: trpS (ABNX08_002495).
* L-Glutamate => L-Glutamyl-tRNA(Glu). tRNA(Glu) + L-Glutamate + ATP <=> L-Glutamyl-tRNA(Glu) + Diphosphate + AMP (R05578, EC 6.1.1.17). Catalysed by glutamyl-tRNA synthetase: gltX (ABNX08_014480).
* L-Serine => L-Seryl-tRNA(Sec). ATP + L-Serine + tRNA(Sec) <=> AMP + Diphosphate + L-Seryl-tRNA(Sec) (R08218, EC 6.1.1.11). Catalysed by seryl-tRNA synthetase: serS.

The pathway described above: Aminoacyl-tRNA biosynthesis - Cupriavidus sp. DF5525
KEGG pathway cupd00970
Class: Genetic Information Processing > Translation
